One subsystem of AGORA2 Bacillus cereus BGSC 6E1, a genome-scale metabolic model of Bacillus cereus BGSC 6E1, version 2.01: 4 reactions and 7 genes.

reaction | equation | compartment | EC | gene rule | PMID
Adenine Phosphoribosyltransferase | Adenine + 5-Phospho-alpha-D-ribose 1-diphosphate => AMP + Diphosphate | cytosol | 2.4.2.7, 2.4.2.8 | BCERE0004_RS21470 or WP_000346214.1 | -
Guanine Phosphoribosyltransferase | Guanine + 5-Phospho-alpha-D-ribose 1-diphosphate => GMP + Diphosphate | cytosol | 2.4.2.22, 2.4.2.7, 2.4.2.8 | BCERE0004_RS00290 or BCERE0004_RS23620 | -
Hypoxanthine Phosphoribosyltransferase (Hypoxanthine) | Hypoxanthine + 5-Phospho-alpha-D-ribose 1-diphosphate => IMP + Diphosphate | cytosol | 2.4.2.8 | BCERE0004_RS00290 or BCERE0004_RS23620 | -
uracil phosphoribosyltransferase | 5-Phospho-alpha-D-ribose 1-diphosphate + uracil => Diphosphate + UMP | cytosol | 2.4.2.9 | (WP_000517539.1 or BCERE0004_RS18835 or BCERE0004_RS25985) and BCERE0004_RS18835 | -

Genes: BCERE0004_RS21470, WP_000346214.1, BCERE0004_RS00290, BCERE0004_RS23620, WP_000517539.1, BCERE0004_RS18835, BCERE0004_RS25985

Subsystem: Nucleotide salvage pathway